Propanoate metabolism in Streptomyces albus J1074
Subsystem of SalbSEED (Salb-GEM), a genome-scale metabolic model of Streptomyces albus J1074. It holds 8 reactions and 11 genes.
The model file names no subsystems; reactions are grouped by the subsystem or pathway that their identifiers have in BiGG, VMH, KEGG or MetaCyc, so a group may be only a fragment of its pathway.

1. 2S 3R 3 hydroxybutane 1 2 3 tricarboxylate pyruvate lyase succinate forming c (rxn00289_c), EC 4.1.3.30
   Methylisocitrate ⇌ Pyruvate + Succinate  (cytosol_0)
   Genes: XNR_0148

2. Malonyl CoA pyruvate carboxytransferase c (rxn00258_c), EC 2.1.3.1
   Pyruvate + Malonyl-CoA ⇌ Acetyl-CoA + Oxaloacetate  (cytosol_0)
   Genes: XNR_5364

3. (S)-2-Methyl-3-oxopropanoyl-CoA:pyruvate carboxyltransferase (rxn00678_c), EC 2.1.3.1
   Pyruvate + D-methylmalonyl-CoA ⇌ Oxaloacetate + Propionyl-CoA  (cytosol_0)
   Genes: XNR_5364

4. propanoyl CoA oxaloacetate C propanoyltransferase thioester hydrolysing 1 carboxyethyl forming c (rxn00679_c), EC 2.3.3.5, 4.1.3.31
   H2O + Oxaloacetate + Propionyl-CoA → CoA + H+ + 2-Methylcitrate  (cytosol_0)
   Genes: XNR_0149 or (XNR_3160 or XNR_0572 or XNR_0145)

5. 2-Hydroxybutane-1,2,3-tricarboxylate hydro-lyase (rxn03060_c), EC 4.2.1.79
   2-Methylcitrate ⇌ H2O + cis-2-Methylaconitate  (cytosol_0)
   Genes: XNR_0147

6. propanoyl CoA phosphate propanoyltransferase c (rxn00670_c), EC 2.3.1.-, 2.3.1.222, 2.3.1.8
   Phosphate + Propionyl-CoA ⇌ CoA + Propionyl phosphate  (cytosol_0)
   Genes: XNR_1408

7. ATP propanoate phosphotransferase c (rxn00985_c), EC 2.7.2.1, 2.7.2.15
   ATP + Propionate ⇌ ADP + Propionyl phosphate  (cytosol_0)
   Genes: XNR_1409

8. 3 oxopropanoate NADP plus oxidoreductase CoA malonylating c (rxn00532_c), EC 1.2.1.-, 1.2.1.18, 1.2.1.75
   NADP + CoA + 3-Oxopropanoate ⇌ NADPH + H+ + Malonyl-CoA  (cytosol_0)
   Genes: XNR_2758 or XNR_4304

Genes: XNR_5364, XNR_0149, XNR_3160, XNR_0572, XNR_0145, XNR_0148, XNR_2758, XNR_4304, XNR_1408, XNR_0147, XNR_1409